Glycine, serine, alanine, and threonine metabolism in Bifidobacterium longum NCC2705
Subsystem of Bifidobacterium longum NCC2705 (yash-yadav-official/Community_FastSL), a genome-scale metabolic model of Bifidobacterium longum NCC2705. It holds 15 reactions and 16 genes.

- L-2-amino-3-oxobutanoic acid + H+ => ammonioacetone + CO2 in the cytoplasm. L-2-amino-3-oxobutanoate decarboxylation (spontaneous) (EC 1.1.1.381), no gene assigned.
- L-aspartate(1-) + ATP => 4-Phospho-L-aspartate + ADP in the cytoplasm. aspartate kinase, irreversible, encoded by 206672.9.peg.1075 or (206672.9.peg.1236 and 206672.9.peg.1237).
- L-Aspartate 4-semialdehyde + NADP+ + phosphate <=> 4-Phospho-L-aspartate + H+ + NADPH in the cytoplasm. aspartate-semialdehyde dehydrogenase (EC 1.2.1.11), encoded by 206672.9.peg.1235.
- S-Aminomethyldihydrolipoylprotein + 5,6,7,8-Tetrahydrofolate => Dihydrolipolprotein + 5,10-Methylenetetrahydrofolate + Ammonium in the cytoplasm. glycine cleavage complex (EC 2.1.2.10), encoded by 206672.9.peg.938.
- Dihydrolipolprotein + NAD+ => H+ + Lipoylprotein + NADH in the cytoplasm. glycine-cleavage complex (EC 1.8.1.4), encoded by 206672.9.peg.781 or 206672.9.peg.938 or 206672.9.peg.938.
- L-serine + 5,6,7,8-Tetrahydrofolate <=> Glycine + H2O + 5,10-Methylenetetrahydrofolate in the cytoplasm. Glycine Hydroxymethyltransferase, Reversible (EC 2.1.2.1), encoded by 206672.9.peg.739. KEGG R00945.
- L-homoserine + NAD+ <=> L-Aspartate 4-semialdehyde + H+ + NADH in the cytoplasm. homoserine dehydrogenase (NADH) (EC 1.1.1.3), encoded by 206672.9.peg.1561.
- L-homoserine + NADP+ <=> L-Aspartate 4-semialdehyde + H+ + NADPH in the cytoplasm. homoserine dehydrogenase (NADPH) (EC 1.1.1.3), encoded by 206672.9.peg.1561.
- ATP + L-homoserine => ADP + H+ + O-phosphonato-L-homoserine(2-) in the cytoplasm. homoserine kinase (EC 2.7.1.39), encoded by 206672.9.peg.1387 or 206672.9.peg.1562. KEGG R01771.
- H2O + O-phosphonato-L-homoserine(2-) => phosphate + L-threonine in the cytoplasm. Threonine Synthase (EC 4.2.3.1), encoded by 206672.9.peg.740. KEGG R01466.
- L-threonine => acetaldehyde + Glycine in the cytoplasm. Threonine aldolase, encoded by 206672.9.peg.810.
- L-threonine => 2-Oxobutanoate + Ammonium in the cytoplasm. L-Threonine Deaminase (EC 4.3.1.19), encoded by 206672.9.peg.1428. KEGG R00996.
- 3-Phospho-D-glycerate + NAD+ <=> 3-phosphonatooxypyruvate(3-) + H+ + NADH in the cytoplasm. 3-Phospho-D-glycerateNAD+ 2-oxidoreductase (EC 1.1.1.95), encoded by 206672.9.peg.163.
- 3-phosphonatooxypyruvate(3-) + L-glutamate(1-) => 2-Oxoglutarate + O-Phospho-L-serine in the cytoplasm. Phosphoserine Transaminase (EC 2.6.1.52), encoded by 206672.9.peg.1714. KEGG R04173.
- H2O + O-Phospho-L-serine => phosphate + L-serine in the cytoplasm. Phosphoserine Phosphatase (L-Serine) (EC 3.1.3.3), encoded by 206672.9.peg.1845. KEGG R00582.

Genes: 206672.9.peg.1235, 206672.9.peg.1075, 206672.9.peg.1236, 206672.9.peg.1237, 206672.9.peg.938, 206672.9.peg.781, 206672.9.peg.739, 206672.9.peg.1561, 206672.9.peg.1387, 206672.9.peg.1562, 206672.9.peg.163, 206672.9.peg.1714, 206672.9.peg.1845, 206672.9.peg.810, 206672.9.peg.1428, 206672.9.peg.740